filtered-Reactions.tbl (DriesClose/Validation-PaRMMoSaHN): glycolate and glyoxylate degradation II
Organism: an organism or community that the file does not name
3 reactions and 1 gene.

1. Glycolate oxidase (rxn08655_c0), EC 1.1.99.14
   Ubiquinone-8 + Glycolate → Glyoxalate + Ubiquinol-8  (cytosol)
   Genes: NOEMGP_05255

2. Glycolate:(FAD) 2-oxidoreductase (rxn11933_c0), EC 1.1.99.14
   H+ + FAD + Glycolate → Glyoxalate + FADH2  (cytosol)
   Genes: NOEMGP_05255

3. Glycolate dehydrogenase (NAD) (rxn34300_c0), EC 1.1.99.14
   NAD + Glycolate → H+ + Glyoxalate + NADH  (cytosol)
   Genes: NOEMGP_05255